Pathway: Tryptophan metabolism - Helicobacter pylori oki898
KEGG pathway hpyj00380
Organism: Helicobacter pylori oki898 (Prokaryotes > Bacteria > Campylobacterota > Helicobacter)
The steps and any description are KEGG's general ones. This genome's genes are matched to them by orthology.
Only part of this genome's gene assignments is listed here.
Class: Metabolism > Amino acid metabolism

Reactions:
* 3-Hydroxyanthranilate => Cinnavalininate. 2 3-Hydroxyanthranilate + 4 Oxygen <=> Cinnavalininate + 2 Superoxide + 2 Hydrogen peroxide + 2 H+ (R02670, EC 1.11.1.6). Catalysed by catalase: HPOKI898_02625, HPOKI898_02665.
* Acetoacetyl-CoA => Acetyl-CoA. 2 Acetyl-CoA <=> CoA + Acetoacetyl-CoA (R00238, EC 2.3.1.9). Catalysed by acetyl-CoA C-acetyltransferase: HPOKI898_03585.
